Lysine metabolism in an organism or community that the file does not name
Subsystem of SRR9220025.asm1 (Gibbons-Lab/2021_microbiome_course_data), a genome-scale metabolic model of an organism or community that the file does not name. It holds 8 reactions and 3 genes.
The model file names no subsystems; reactions are grouped by the subsystem or pathway that their identifiers have in BiGG, VMH, KEGG or MetaCyc, so a group may be only a fragment of its pathway.

- L 2 Aminoadipate 6 semialdehyde + H2O + NAD+ -> L 2 Aminoadipate + 2 H+ + NADH in the cytosol. L-aminoadipate-semialdehyde dehydrogenase (NADH) (EC 1.2.1.31), no gene assigned.
- 2 Oxoadipate + L-Glutamate <-> L 2 Aminoadipate + 2-Oxoglutarate in the cytosol. 2 aminoadipate transaminase (EC 2.6.1.39), encoded by k141_28_4.
- 5-Aminopentanoate + 2-Oxoglutarate <-> L-Glutamate + 5-Oxopentanoate in the cytosol. 5-aminopentanoate:2-oxoglutarate aminotransferase (EC 2.6.1.48), no gene assigned.
- H2O + NAD+ + 5-Oxopentanoate <-> Glutarate + 2 H+ + NADH in the cytosol. Glutarate-semialdehyde:NAD+ oxidoreductase (EC 1.2.1.20), encoded by k141_55_20.
- ATP + CoA + Glutarate -> ADP + Glutaryl-CoA mitochondria + Phosphate in the cytosol. Glutaryl-CoA synthetase (EC 6.2.1.6), no gene assigned.
- S-Glutaryldihydrolipoamide + CoA <-> Dihydrolipoamide + Glutaryl-CoA mitochondria in the cytosol. Glutaryl CoAdihydrolipoamide S succinyltransferase (EC 2.3.1.61), encoded by k141_28_49.
- FAD + Glutaryl-CoA mitochondria + H+ -> Crotonoyl-CoA + CO2 + FADH2 in the cytosol. Glutaryl-CoA dehydrogenase (citosol) (EC 1.3.8.6, 1.3.99.7), no gene assigned.
- 2 Oxoadipate + H+ + Lipoamide -> S-Glutaryldihydrolipoamide + CO2 in the cytosol. 2 Oxoadipatelipoamde 2 oxidoreductase decarboxylating and acceptor succinylating (EC 1.2.4.2), encoded by k141_28_49.

Genes: k141_28_4, k141_28_49, k141_55_20